A KEGG organism pathway
Organism: Helicobacter pylori Shi417 (Prokaryotes > Bacteria > Campylobacterota > Helicobacter)
Projected from a reference pathway through KEGG orthologs, so not all of it need apply to this organism.

## Genes
  HPSH417_05870: bifunctional DNA-directed RNA polymerase subunit beta/beta' [K13797; EC 2.7.7.6]
  HPSH417_06350: DNA-directed RNA polymerase subunit alpha [K03040; EC 2.7.7.6]
  rpoZ (HPSH417_03760): DNA-directed RNA polymerase subunit omega [K03060; EC 2.7.7.6]

Name of this pathway: RNA polymerase - Helicobacter pylori Shi417
KEGG pathway hhr03020
Class: Genetic Information Processing > Transcription
